One subsystem of AGORA 1.03 Bifidobacterium longum longum JCM 1217, a genome-scale metabolic model of Bifidobacterium longum longum JCM 1217: 21 reactions and 15 genes.

1. Methyltransferase
   5 Methyltetrahydropteroyltri L glutamate + S-Adenosyl-L-homocysteine + proton <-> S-Adenosyl-L-methionine + Tetrahydropteroyltri L glutamate  (cytosol)
   Genes: 565042.11.peg.852

2. Adenosylhomocysteinase
   S-Adenosyl-L-homocysteine + Water <-> Adenosine + L-homocysteine  (cytosol)
   Genes: 565042.11.peg.518

3. O-Acetyl-L-homoserine acetate-lyase
   O-Acetyl-L-homoserine + Reduced thioredoxin + thiosulfate(2-) <-> acetate + proton + L-homocysteine + Sulfite + Oxidized thioredoxin  (cytosol)
   Genes: 565042.11.peg.1420 or 565042.11.peg.715

4. cysteine synthase (Thiosulfate)
   O-Acetyl-L-serine + Reduced thioredoxin + thiosulfate(2-) <-> acetate + L-cysteine + proton + Sulfite + Oxidized thioredoxin  (cytosol)
   Genes: 565042.11.peg.474

5. Cysteine Desulfhydrase, EC 4.4.1.1, 4.4.1.28, 4.4.1.8
   L-cysteine + Water -> Hydrogen sulfide + Ammonium + pyruvate  (cytosol)
   Genes: 565042.11.peg.1425

6. O-acetylhomoserine (thiol)-lyase, EC 2.5.1.49
   O-Acetyl-L-homoserine + Hydrogen sulfide -> acetate + proton + L-homocysteine  (cytosol)
   Genes: 565042.11.peg.1420 or 565042.11.peg.715

7. Cystathionine Beta-Synthase, EC 4.2.1.22
   L-homocysteine + L-serine -> L-cystathionine + Water  (cytosol)
   Genes: 565042.11.peg.474

8. Cystathionine G-Lyase, EC 4.4.1.1
   L-cystathionine + Water -> 2-Oxobutanoate + L-cysteine + Ammonium  (cytosol)
   Genes: 565042.11.peg.1425

9. O-succinylhomoserine lyase (elimination), reversible, EC 2.5.1.48, 4.2.99.9, 4.3.1
   Water + O-Succinyl-L-homoserine <-> 2-Oxobutanoate + proton + Ammonium + Succinate  (cytosol)
   Genes: 565042.11.peg.475

10. O-succinylhomoserine lyase reversible
   L-cysteine + O-Succinyl-L-homoserine <-> L-cystathionine + proton + Succinate  (cytosol)
   Genes: 565042.11.peg.475

11. cystathionine b-lyase, EC 4.4.1.8
   L-cystathionine + Water -> L-homocysteine + Ammonium + pyruvate  (cytosol)
   Genes: 565042.11.peg.1830

12. 5 methyltetrahydropteroyltriglutamate homocysteine S methyltransferase
   5 Methyltetrahydropteroyltri L glutamate + L-homocysteine -> L-methionine + Tetrahydropteroyltri L glutamate  (cytosol)
   Genes: 565042.11.peg.852

13. Methionine Adenosyltransferase, EC 2.5.1.6
   ATP + Water + L-methionine -> S-Adenosyl-L-methionine + hydrogenphosphate + Diphosphate  (cytosol)
   Genes: 565042.11.peg.1539

14. O-Acetyl-L-homoserine succinate-lyase (adding cysteine), EC 2.5.1.48
   O-Acetyl-L-homoserine + L-cysteine -> acetate + L-cystathionine + proton  (cytosol)
   Genes: 565042.11.peg.475

15. cysteine synthase, EC 2.5.1.47, 2.5.1.65
   O-Acetyl-L-serine + Hydrogen sulfide -> acetate + L-cysteine + proton  (cytosol)
   Genes: 565042.11.peg.474

16. O-succinylhomoserine lyase (H2S), irreversible, EC 2.5.1.-, 2.5.1.48
   Hydrogen sulfide + O-Succinyl-L-homoserine -> proton + L-homocysteine + Succinate  (cytosol)
   Genes: 565042.11.peg.475

17. S-adenosylhomocysteine nucleosidase reversible, EC 3.2.2.9
   S-Adenosyl-L-homocysteine + Water <-> Adenine + S-Ribosyl-L-homocysteine  (cytosol)
   Genes: 565042.11.peg.306 and 565042.11.peg.306

18. S-ribosylhomocysteine cleavage enzyme, EC 4.4.1.21
   S-Ribosyl-L-homocysteine -> 4,5-dihydroxy-2,3-pentanedione + L-homocysteine  (cytosol)
   Genes: 565042.11.peg.478

19. homoserine O-succinyltransferase, EC 2.3.1.46
   L-homoserine + Succinyl-CoA -> Coenzyme A + O-Succinyl-L-homoserine  (cytosol)
   Genes: 565042.11.peg.260

20. Serine acetyltransferase (EC 2.3.1.30)
   Acetyl-CoA + L-serine -> O-Acetyl-L-serine + Coenzyme A  (cytosol)
   Genes: 565042.11.peg.557 or 565042.11.peg.558

21. L-Serine Ammonia-Lyase Ec:4.3.1.17
   L-serine -> Ammonium + pyruvate  (cytosol)
   Genes: 565042.11.peg.631

Genes: 565042.11.peg.852, 565042.11.peg.518, 565042.11.peg.306, 565042.11.peg.1420, 565042.11.peg.715, 565042.11.peg.1425, 565042.11.peg.474, 565042.11.peg.1830, 565042.11.peg.260, 565042.11.peg.1539, 565042.11.peg.475, 565042.11.peg.478, 565042.11.peg.557, 565042.11.peg.558, 565042.11.peg.631

Subsystem: Methionine and cysteine metabolism